One subsystem of GCF_000203855.3_ASM20385v3_genomic (zimmmermann-kogadeeva-group/GEMsembler), a genome-scale metabolic model of an organism or community that the file does not name: 3 reactions and 1 gene.

- 2 Acetyl-CoA <-> CoA + Acetoacetyl-CoA in the cytosol. Acetyl-CoA:acetyl-CoA C-acetyltransferase (EC 2.3.1.16, 2.3.1.9), no gene assigned.
- Acetyl-CoA + Butyryl-CoA <-> CoA + 3-Oxohexanoyl-CoA in the cytosol. butanoyl-CoA:acetyl-CoA C-butanoyltransferase (EC 2.3.1.16, 2.3.1.9), no gene assigned.
- ATP + Glycerate -> H+ + ADP + 2-Phospho-D-glycerate in the cytosol. ATP:(R)-glycerate 2-phosphotransferase (EC 2.7.1.31), encoded by NC_004567.2_2906554_2905460.

Subsystem: 2-deoxy-D-ribose degradation II